Leaf371 (apachecolab/GEM-Generation-Pipeline): Plant polysaccharide degradation
Organism: an organism or community that the file does not name
3 reactions and 3 genes.

- H_2O + Raffinose → D-Fructose + Melibiose in the cytosol. Raffinose hydrolyzing enzyme (EC 3.2.1.26), no gene assigned.
- H_2O + Melibiose → D-Galactose + D-Glucose in the cytosol. A-galactosidase (melibiose) (EC 3.2.1.22), encoded by WP_062596200.1 or WP_062596204.1.
- H_2O + Sucrose → D-Fructose + D-Glucose in the cytosol. Sucrose hydrolyzing enzyme (EC 2.4.1.10, 2.4.1.4, 2.4.1.9, 3.2.1.10, 3.2.1.20, 3.2.1.26, 3.2.1.48), encoded by WP_062595070.1.

Genes: WP_062596200.1, WP_062596204.1, WP_062595070.1